Exchange and demand reactions in [Bacteroides] sp. CAG:144 (metagenomic species pangenome msp_0412)
Subsystem of Gut microbiome atlas model msp_0412, a genome-scale metabolic model of [Bacteroides] sp. CAG:144 (metagenomic species pangenome msp_0412). It holds 138 reactions.

Boundary reactions, boundary, both ways: Cl-; Cu2+; Mg; Ca2+; H2O; Fe2+; fe3; L-Alanine; L-Arginine; L-Asparagine; L-Aspartate; L-Cysteine; L-Glutamate; L-Glutamine; L-Histidine; L-Isoleucine; L-Leucine; L-Lysine; L-Methionine; L-Phenylalanine; L-Threonine; L-Tryptophan; L-Tyrosine; L-Valine; Glycine; L-Proline; Mn2+; Co2+; Folate; H+; Zn2+; L-Serine.
Boundary reactions, boundary, enters the system: Sulfate; Phosphate; D-Glucose; Adenosine; AMP; Deoxyadenosine; Deoxycytidine; D-Ribose; Heme; HYXN; Inosine; LACT; L-Arabinose; Maltose; Niacin; Pyridoxal; Riboflavin; Sucrose; Thyminose; Uracil; Uridine; D-Arabinose; PAN; D-Fructose; D-Mannose; L-Rhamnose; beta D-Galactose; Starch.
Boundary reactions, boundary, closed by default: NH3; Nitrite; O2; Amylotriose; BIOT; Cytidine; Cytosine; D-Alanine; Deoxyguanosine; Deoxyinosine; Deoxyuridine; Glycerol; GSH; Guanine; Homocysteine; L-Inositol; Ornithine; PPi; XAN; (R)-3-Hydroxybutanoate; 5'-Deoxyadenosine; Calomide; Carnosine; Cbl; Citrate; Cys-Gly; Dulcose; Glycolaldehyde; Maltohexaose; Methanol; N-Acetyl-D-glucosamine; PM; Putrescine; Sorbitol; Spermidine; Taurine; Thiamin; TRHL; Oxidized glutathione; Adenine; Nicotinamide; D-Glutamate; Nitrate; N-Acetyl-D-mannosamine; Siroheme; Selenate; Menaquinone 7; 2-Demethylmenaquinone 8; Menaquinone 8; Ubiquinone-8; ABEE; Neu5Ac; Nicotinamide ribonucleotide; 1,2-Diacyl-sn-glycerol dioctadecanoyl; L-Fucose; Arabinan; Amylose; Melitose; H2O2; NO; Sulfite.
Boundary reactions, boundary, leaves the system: Biomass; Butyrate; D-Lactate; Formate; L-Lactate; Propionate; CO2; Acetate; Succinate; H2S; Acetaldehyde; Choline; Acetoacetate; Formaldehyde; Fumarate; indol; Isovaleric acid.